2,5-xylenol and 3,5-xylenol degradation in an organism or community that the file does not name
Subsystem of GCA_900106755.1 (dienerlab/2026_strain_course), a genome-scale metabolic model of an organism or community that the file does not name. It holds 3 reactions and 3 genes.

- NAD + 2-phenylethanol ⇌ H+ + NADH + alpha-Tolualdehyde in the cytosol. Phenylethylalcohol:NAD+ oxidoreductase (EC 1.1.1.1), encoded by FNNN01000042_1_20.
- D-Citramalate ⇌ H2O + Citraconate in the cytosol. (R)-2-Methylmalate hydro-lyase (EC 4.2.1.35), encoded by FNNN01000004_1_193 and FNNN01000004_1_194.
- NAD + Tyrosol ⇌ H+ + NADH + 4-Hydroxyphenylacetaldehyde in the cytosol. 4-Hydroxyphenylethanol:NAD+ oxidoreductase (EC 1.1.1.1), encoded by FNNN01000042_1_20.